The Consensus Genome-Scale Metabolic Model of Yeast (hongzhonglu/digital_cell_course): Glycolysis / gluconeogenesis
Organism: Saccharomyces cerevisiae S288C
24 reactions and 41 genes.

1. mitochondrial alcohol dehydrogenase (r_0165), EC 1.1.1.1
   acetaldehyde + H+ + NADH → ethanol + NAD  (mitochondrion)
   Genes: ADH4 or ADH3
   Evidence: PMID 12499363

2. D-fructose 1-phosphate D-glyceraldehyde-3-phosphate-lyase (r_0322), EC 4.1.2.13
   D-fructose 1-phosphate ⇌ D-glyceraldehyde + dihydroxyacetone phosphate  (cytoplasm)
   Genes: FBA1

3. fructose-bisphosphate aldolase (r_0450), EC 4.1.2.13
   D-fructose 1,6-bisphosphate ⇌ dihydroxyacetone phosphate + glyceraldehyde 3-phosphate  (cytoplasm)
   Genes: FBA1
   Evidence: PMID 8435847

4. sedoheptulose 1,7-bisphosphate D-glyceraldehyde-3-phosphate-lyase (r_0990), EC 4.1.2.13
   sedoheptulose 1,7-bisphosphate ⇌ D-erythrose 4-phosphate + dihydroxyacetone phosphate  (cytoplasm)
   Genes: FBA1

5. triose-phosphate isomerase (r_1054), EC 5.3.1.1
   dihydroxyacetone phosphate ⇌ glyceraldehyde 3-phosphate  (cytoplasm)
   Genes: TPI1
   Evidence: PMID 6759603

6. glyceraldehyde-3-phosphate dehydrogenase (r_0486), EC 1.2.1.12
   glyceraldehyde 3-phosphate + NAD + phosphate ⇌ 1,3-bisphospho-D-glycerate + H+ + NADH  (cytoplasm)
   Genes: TDH3 or TDH1 or TDH2
   Evidence: PMID 3905788

7. diphosphoglyceromutase (r_0356), EC 5.4.2.11
   1,3-bisphospho-D-glycerate ⇌ 2,3-bisphospho-D-glyceric acid + H+  (cytoplasm)
   Genes: GPM1
   Evidence: PMID 6313356

8. phosphoglycerate kinase (r_0892), EC 2.7.2.3
   1,3-bisphospho-D-glycerate + ADP ⇌ 3-phosphonato-D-glycerate(3-) + ATP  (cytoplasm)
   Genes: PGK1
   Evidence: PMID 6347186

9. phosphoglycerate mutase (r_0893), EC 5.4.2.11
   3-phosphonato-D-glycerate(3-) ⇌ 2-phospho-D-glyceric acid  (cytoplasm)
   Genes: YOR283W or GPM1
   Evidence: PMID 3033435

10. enolase (r_0366), EC 4.2.1.11
   2-phospho-D-glyceric acid ⇌ H2O + phosphoenolpyruvate  (cytoplasm)
   Genes: ERR2 or ENO1 or ENO2 or ERR3 or ERR1
   Evidence: PMID 7520111

11. pyruvate kinase (r_0962), EC 2.7.1.40
   ADP + H+ + phosphoenolpyruvate → ATP + pyruvate  (cytoplasm)
   Genes: CDC19 or PYK2
   Evidence: PMID 6185493

12. pyruvate decarboxylase (r_0959), EC 4.1.1.-, 4.1.1.1, 4.1.1.43, 4.1.1.74
   H+ + pyruvate → acetaldehyde + CO2  (cytoplasm)
   Genes: PDC6 or PDC1 or PDC5

13. aldehyde dehydrogenase (acetaldehyde, NADP) (r_0173), EC 1.2.1.4
   acetaldehyde + H2O + NADP(+) → acetate + 2 H+ + NADPH  (cytoplasm)
   Genes: ALD6
   Evidence: PMID 15256563

14. pyruvate decarboxylase (acetoin-forming) (r_0960), EC 4.1.1.-, 4.1.1.1, 4.1.1.43, 4.1.1.74
   acetaldehyde + H+ + pyruvate → (R)-acetoin + CO2  (cytoplasm)
   Genes: PDC6 or PDC1 or PDC5
   Evidence: PMID 12902239

15. alcohol dehydrogenase, (acetaldehyde to ethanol) (r_2115), EC 1.1.1.1
   acetaldehyde + H+ + NADH → ethanol + NAD  (cytoplasm)
   Genes: ADH5 or ADH1
   Evidence: PMID 12499363

16. acetaldehyde dehydrogenase (r_2116), EC 1.2.1.3
   acetaldehyde + H2O + NAD → acetate + 2 H+ + NADH  (cytoplasm)
   Genes: HFD1 or ALD2 or ALD5 or ALD4
   Note: MetaNetX ID curated (PR #220) | KEGG ID curated (PR #220) | model.S(601,851) curated (PR #222)

17. hexokinase (D-fructose:ATP) (r_0533), EC 2.7.1.1
   ATP + D-fructose → ADP + D-fructose 6-phosphate + H+  (cytoplasm)
   Genes: NGK1 or HXK1 or HXK2

18. glucose-6-phosphate isomerase (r_0467), EC 5.3.1.9
   D-glucose 6-phosphate ⇌ D-fructose 6-phosphate  (cytoplasm)
   Genes: PGI1
   Evidence: PMID 8435847
   Note: alternative MetaNetX ID MNXR130328 (PR #220)

19. phosphofructokinase (r_0886), EC 2.7.1.11
   ATP + D-fructose 6-phosphate → ADP + D-fructose 1,6-bisphosphate + H+  (cytoplasm)
   Genes: PFK1 and PFK2
   Evidence: PMID 3007939

20. hexokinase (D-glucose:ATP) (r_0534), EC 2.7.1.1, 2.7.1.2
   ATP + D-glucose → ADP + D-glucose 6-phosphate + H+  (cytoplasm)
   Genes: NGK1 or GLK1 or HXK1 or HXK2 or EMI2
   Evidence: PMID 6394965

21. hexokinase (D-mannose:ATP) (r_0535), EC 2.7.1.1
   ATP + D-mannose → ADP + D-mannose 6-phosphate + H+  (cytoplasm)
   Genes: NGK1 or HXK1 or HXK2

22. phosphofructokinase (s7p) (r_0887), EC 2.7.1.11
   ATP + sedoheptulose 7-phosphate → ADP + H+ + sedoheptulose 1,7-bisphosphate  (cytoplasm)
   Genes: PFK1 and PFK2

23. pyruvate dehydrogenase (r_0961), EC 1.2.4.1, 1.8.1.4, 2.3.1.12
   CoA + NAD + pyruvate → acetyl-CoA + CO2 + NADH  (mitochondrion)
   Genes: PDB1 and PDA1 and LPD1 and PDX1 and LAT1
   Evidence: PMID 8433986

24. alpha-D-Glucose 6-phosphate ketol-isomerase (r_4288), EC 5.1.3.15
   alpha-D-Glucose 6-phosphate ⇌ beta-D-Glucose 6-phosphate  (cytoplasm)
   Genes: YMR099C
   Note: added after new annotation (PR #142)

Genes: ADH4, ADH3, ALD6, FBA1, GPM1, ERR2, ENO1, ENO2, ERR3, ERR1, PGI1, TDH3, TDH1, TDH2, NGK1, HXK1, HXK2, GLK1, EMI2, PFK1, PFK2, PGK1, YOR283W, PDC6, PDC1, PDC5, PDB1, PDA1, LPD1, PDX1, LAT1, CDC19, PYK2, TPI1, ADH5, ADH1, HFD1, ALD2, ALD5, ALD4, YMR099C